The Consensus Genome-Scale Metabolic Model of Yeast (hongzhonglu/digital_cell_course): Sphingolipid metabolism
Organism: Saccharomyces cerevisiae S288C
77 reactions and 14 genes.

1. IPS phospholipase C (r_0596), EC 3.1.4.-
   H2O + mannosylinositol phosphorylceramide A (C24) -> ceramide-1 (C24) + mannose-1D-myo-inositol 1-phosphate  (endoplasmic reticulum)
   Genes: ISC1
   Evidence: PMID 11006294, 18296751

2. ceramide-1 hydroxylase (24C) (r_0260), EC 1.-.-.-
   ceramide-1 (C24) + H+ + NADPH + oxygen -> ceramide-2' (C24) + H2O + NADP(+)  (endoplasmic reticulum)
   Genes: SCS7
   Evidence: PMID 18296751, 9368039

3. dihydroceramidase (r_0340), EC 3.5.1.-
   lignoceric acid + sphinganine <-> ceramide-1 (C24) + H2O  (endoplasmic reticulum)
   Genes: YDC1
   Evidence: PMID 10900202, 18296751
   Note: model.S(611,297) curated (PR #222)

4. IPS phospholipase C (r_0597), EC 3.1.4.-
   H2O + mannosylinositol phosphorylceramide A (C26) -> ceramide-1 (C26) + mannose-1D-myo-inositol 1-phosphate  (endoplasmic reticulum)
   Genes: ISC1
   Evidence: PMID 11006294, 18296751

5. ceramide-1 hydroxylase (26C) (r_0262), EC 1.-.-.-
   ceramide-1 (C26) + H+ + NADPH + oxygen -> ceramide-2' (C26) + H2O + NADP(+)  (endoplasmic reticulum)
   Genes: SCS7
   Evidence: PMID 18296751, 9368039

6. dihydroceramidase (r_0341), EC 3.5.1.-
   cerotic acid + sphinganine <-> ceramide-1 (C26) + H2O  (endoplasmic reticulum)
   Genes: YDC1
   Evidence: PMID 10900202, 18296751
   Note: model.S(611,298) curated (PR #222)

7. IPS phospholipase C (r_0598), EC 3.1.4.-
   H2O + mannosylinositol phosphorylceramide B' (C24) -> ceramide-2' (C24) + mannose-1D-myo-inositol 1-phosphate  (endoplasmic reticulum)
   Genes: ISC1
   Evidence: PMID 11006294, 18296751

8. IPS phospholipase C (r_0599), EC 3.1.4.-
   H2O + mannosylinositol phosphorylceramide B' (C26) -> ceramide-2' (C26) + mannose-1D-myo-inositol 1-phosphate  (endoplasmic reticulum)
   Genes: ISC1
   Evidence: PMID 11006294, 18296751

9. IPS phospholipase C (r_0600), EC 3.1.4.-
   H2O + mannosylinositol phosphorylceramide B (C24) -> ceramide-2 (C24) + mannose-1D-myo-inositol 1-phosphate  (endoplasmic reticulum)
   Genes: ISC1
   Evidence: PMID 11006294, 18296751

10. ceramide-3 synthase (24C) (r_0267), EC 1.-.-.-
   ceramide-2 (C24) + H+ + NADPH + oxygen -> ceramide-3 (C24) + H2O + NADP(+)  (endoplasmic reticulum)
   Genes: SCS7
   Evidence: PMID 18296751, 9368039

11. ceramide-4 synthase (24C) (r_0269), EC 1.-.-.-
   ceramide-3 (C24) + H+ + NADPH + oxygen -> ceramide-4 (C24) + H2O + NADP(+)  (endoplasmic reticulum)
   Genes: SCS7
   Evidence: PMID 18296751, 9368039

12. dihydroceramidase (r_0342), EC 3.5.1.-
   ceramide-2 (C24) + H2O -> lignoceric acid + phytosphingosine  (endoplasmic reticulum)
   Genes: YDC1
   Evidence: PMID 10900202, 18296751
   Note: model.S(611,299) curated (PR #222)

13. phytoceramidase (r_0919), EC 3.5.1.-
   lignoceric acid + phytosphingosine -> ceramide-2 (C24) + H2O  (endoplasmic reticulum)
   Genes: YPC1
   Evidence: PMID 10702247, 18296751
   Note: model.S(611,708) curated (PR #222)

14. sphingolipid long chain base kinase (phytosphingosine) (r_1006), EC 2.7.1.91
   ATP + phytosphingosine -> ADP + H+ + phytosphingosine 1-phosphate  (endoplasmic reticulum)
   Genes: LCB5 or LCB4
   Evidence: PMID 18296751, 9677363

15. IPS phospholipase C (r_0601), EC 3.1.4.-
   H2O + mannosylinositol phosphorylceramide B (C26) -> ceramide-2 (C26) + mannose-1D-myo-inositol 1-phosphate  (endoplasmic reticulum)
   Genes: ISC1
   Evidence: PMID 11006294, 18296751

16. ceramide-3 synthase (26C) (r_0268), EC 1.-.-.-
   ceramide-2 (C26) + H+ + NADPH + oxygen -> ceramide-3 (C26) + H2O + NADP(+)  (endoplasmic reticulum)
   Genes: SCS7
   Evidence: PMID 18296751, 9368039

17. ceramide-4 synthase (26C) (r_0270), EC 1.-.-.-
   ceramide-3 (C26) + H+ + NADPH + oxygen -> ceramide-4 (C26) + H2O + NADP(+)  (endoplasmic reticulum)
   Genes: SCS7
   Evidence: PMID 18296751, 9368039

18. dihydroceramidase (r_0343), EC 3.5.1.-
   ceramide-2 (C26) + H2O -> cerotic acid + phytosphingosine  (endoplasmic reticulum)
   Genes: YDC1
   Evidence: PMID 10900202, 18296751
   Note: model.S(611,300) curated (PR #222)

19. IPS phospholipase C (r_0602), EC 3.1.4.-
   H2O + mannosylinositol phosphorylceramide C (C24) -> ceramide-3 (C24) + mannose-1D-myo-inositol 1-phosphate  (endoplasmic reticulum)
   Genes: ISC1
   Evidence: PMID 11006294, 18296751

20. IPS phospholipase C (r_0603), EC 3.1.4.-
   H2O + mannosylinositol phosphorylceramide C (C26) -> ceramide-3 (C26) + mannose-1D-myo-inositol 1-phosphate  (endoplasmic reticulum)
   Genes: ISC1
   Evidence: PMID 11006294, 18296751

21. IPS phospholipase C (r_0604), EC 3.1.4.-
   H2O + mannosylinositol phosphorylceramide D (C24) -> ceramide-4 (C24) + mannose-1D-myo-inositol 1-phosphate  (endoplasmic reticulum)
   Genes: ISC1
   Evidence: PMID 11006294, 18296751

22. IPS phospholipase C (r_0605), EC 3.1.4.-
   H2O + mannosylinositol phosphorylceramide D (C26) -> ceramide-4 (C26) + mannose-1D-myo-inositol 1-phosphate  (endoplasmic reticulum)
   Genes: ISC1
   Evidence: PMID 11006294, 18296751

23. IPS phospholipase C (r_0606), EC 3.1.4.-
   H2O + inositol phosphomannosylinositol phosphoceramide A (C24) -> ceramide-1 (C24) + mannose-(1D-myo-inositol 1-phosphate)2  (endoplasmic reticulum)
   Genes: ISC1
   Evidence: PMID 11006294, 18296751

24. IPS phospholipase C (r_0607), EC 3.1.4.-
   H2O + inositol phosphomannosylinositol phosphoceramide A (C26) -> ceramide-1 (C26) + mannose-(1D-myo-inositol 1-phosphate)2  (endoplasmic reticulum)
   Genes: ISC1
   Evidence: PMID 11006294, 18296751

25. IPS phospholipase C (r_0608), EC 3.1.4.-
   H2O + inositol phosphomannosylinositol phosphoceramide B' (C24) -> ceramide-2' (C24) + mannose-(1D-myo-inositol 1-phosphate)2  (endoplasmic reticulum)
   Genes: ISC1
   Evidence: PMID 11006294, 18296751

26. IPS phospholipase C (r_0609), EC 3.1.4.-
   H2O + inositol phosphomannosylinositol phosphoceramide B' (C26) -> ceramide-2' (C26) + mannose-(1D-myo-inositol 1-phosphate)2  (endoplasmic reticulum)
   Genes: ISC1
   Evidence: PMID 11006294, 18296751

27. IPS phospholipase C (r_0610), EC 3.1.4.-
   H2O + inositol phosphomannosylinositol phosphoceramide B (C24) -> ceramide-2 (C24) + mannose-(1D-myo-inositol 1-phosphate)2  (endoplasmic reticulum)
   Genes: ISC1
   Evidence: PMID 11006294, 18296751

28. IPS phospholipase C (r_0611), EC 3.1.4.-
   H2O + inositol phosphomannosylinositol phosphoceramide B (C26) -> ceramide-2 (C26) + mannose-(1D-myo-inositol 1-phosphate)2  (endoplasmic reticulum)
   Genes: ISC1
   Evidence: PMID 11006294, 18296751

29. IPS phospholipase C (r_0612), EC 3.1.4.-
   H2O + inositol phosphomannosylinositol phosphoceramide C (C24) -> ceramide-3 (C24) + mannose-(1D-myo-inositol 1-phosphate)2  (endoplasmic reticulum)
   Genes: ISC1
   Evidence: PMID 11006294, 18296751

30. IPS phospholipase C (r_0613), EC 3.1.4.-
   H2O + inositol phosphomannosylinositol phosphoceramide C (C26) -> ceramide-3 (C26) + mannose-(1D-myo-inositol 1-phosphate)2  (endoplasmic reticulum)
   Genes: ISC1
   Evidence: PMID 11006294, 18296751

31. IPS phospholipase C (r_0614), EC 3.1.4.-
   H2O + inositol phosphomannosylinositol phosphoceramide D (C24) -> ceramide-4 (C24) + mannose-(1D-myo-inositol 1-phosphate)2  (endoplasmic reticulum)
   Genes: ISC1
   Evidence: PMID 11006294, 18296751

32. IPS phospholipase C (r_0615), EC 3.1.4.-
   H2O + inositol phosphomannosylinositol phosphoceramide D (C26) -> ceramide-4 (C26) + mannose-(1D-myo-inositol 1-phosphate)2  (endoplasmic reticulum)
   Genes: ISC1
   Evidence: PMID 11006294, 18296751

33. IPS phospholipase C (r_0616), EC 3.1.4.-
   H2O + inositol-P-ceramide A (C24) -> 1D-myo-inositol 3-phosphate + ceramide-1 (C24) + 2 H+  (mitochondrion)
   Genes: ISC1
   Evidence: PMID 17880915, 18296751
   Note: model.S(606,481) curated (PR #222)

34. IPS phospholipase C (r_0617), EC 3.1.4.-
   H2O + inositol-P-ceramide A (C26) -> 1D-myo-inositol 3-phosphate + ceramide-1 (C26) + 2 H+  (mitochondrion)
   Genes: ISC1
   Evidence: PMID 17880915, 18296751
   Note: model.S(606,482) curated (PR #222)

35. IPS phospholipase C (r_0618), EC 3.1.4.-
   H2O + inositol-P-ceramide B' (C24) -> 1D-myo-inositol 3-phosphate + ceramide-2' (C24) + 2 H+  (mitochondrion)
   Genes: ISC1
   Evidence: PMID 17880915, 18296751
   Note: model.S(606,483) curated (PR #222)

36. IPS phospholipase C (r_0619), EC 3.1.4.-
   H2O + inositol-P-ceramide B' (C26) -> 1D-myo-inositol 3-phosphate + ceramide-2' (C26) + 2 H+  (mitochondrion)
   Genes: ISC1
   Evidence: PMID 17880915, 18296751
   Note: model.S(606,484) curated (PR #222)

37. IPS phospholipase C (r_0620), EC 3.1.4.-
   H2O + inositol-P-ceramide B (C24) -> 1D-myo-inositol 3-phosphate + ceramide-2 (C24) + 2 H+  (mitochondrion)
   Genes: ISC1
   Evidence: PMID 17880915, 18296751
   Note: model.S(606,485) curated (PR #222)

38. IPS phospholipase C (r_0621), EC 3.1.4.-
   H2O + inositol-P-ceramide B (C26) -> 1D-myo-inositol 3-phosphate + ceramide-2 (C26) + 2 H+  (mitochondrion)
   Genes: ISC1
   Evidence: PMID 17880915, 18296751
   Note: model.S(606,486) curated (PR #222)

39. IPS phospholipase C (r_0622), EC 3.1.4.-
   H2O + inositol-P-ceramide C (C24) -> 1D-myo-inositol 3-phosphate + ceramide-3 (C24) + 2 H+  (mitochondrion)
   Genes: ISC1
   Evidence: PMID 17880915, 18296751
   Note: model.S(606,487) curated (PR #222)

40. IPS phospholipase C (r_0623), EC 3.1.4.-
   H2O + inositol-P-ceramide C (C26) -> 1D-myo-inositol 3-phosphate + ceramide-3 (C26) + 2 H+  (mitochondrion)
   Genes: ISC1
   Evidence: PMID 17880915, 18296751
   Note: model.S(606,488) curated (PR #222)

41. IPS phospholipase C (r_0624), EC 3.1.4.-
   H2O + inositol-P-ceramide D (C24) -> 1D-myo-inositol 3-phosphate + ceramide-4 (C24) + 2 H+  (mitochondrion)
   Genes: ISC1
   Evidence: PMID 17880915, 18296751
   Note: model.S(606,489) curated (PR #222)

42. IPS phospholipase C (r_0625), EC 3.1.4.-
   H2O + inositol-P-ceramide D (C26) -> 1D-myo-inositol 3-phosphate + ceramide-4 (C26) + 2 H+  (mitochondrion)
   Genes: ISC1
   Evidence: PMID 17880915, 18296751
   Note: model.S(606,490) curated (PR #222)

43. IPS phospholipase C (r_0626), EC 3.1.4.-
   H2O + mannosylinositol phosphorylceramide A (C24) -> ceramide-1 (C24) + mannose-1D-myo-inositol 1-phosphate  (mitochondrion)
   Genes: ISC1
   Evidence: PMID 17880915, 18296751

44. IPS phospholipase C (r_0627), EC 3.1.4.-
   H2O + mannosylinositol phosphorylceramide A (C26) -> ceramide-1 (C26) + mannose-1D-myo-inositol 1-phosphate  (mitochondrion)
   Genes: ISC1
   Evidence: PMID 17880915, 18296751

45. IPS phospholipase C (r_0628), EC 3.1.4.-
   H2O + mannosylinositol phosphorylceramide B' (C24) -> ceramide-2' (C24) + mannose-1D-myo-inositol 1-phosphate  (mitochondrion)
   Genes: ISC1
   Evidence: PMID 17880915, 18296751

46. IPS phospholipase C (r_0629), EC 3.1.4.-
   H2O + mannosylinositol phosphorylceramide B' (C26) -> ceramide-2' (C26) + mannose-1D-myo-inositol 1-phosphate  (mitochondrion)
   Genes: ISC1
   Evidence: PMID 17880915, 18296751

47. IPS phospholipase C (r_0630), EC 3.1.4.-
   H2O + mannosylinositol phosphorylceramide B (C24) -> ceramide-2 (C24) + mannose-1D-myo-inositol 1-phosphate  (mitochondrion)
   Genes: ISC1
   Evidence: PMID 17880915, 18296751

48. IPS phospholipase C (r_0631), EC 3.1.4.-
   H2O + mannosylinositol phosphorylceramide B (C26) -> ceramide-2 (C26) + mannose-1D-myo-inositol 1-phosphate  (mitochondrion)
   Genes: ISC1
   Evidence: PMID 17880915, 18296751

49. IPS phospholipase C (r_0632), EC 3.1.4.-
   H2O + mannosylinositol phosphorylceramide C (C24) -> ceramide-3 (C24) + mannose-1D-myo-inositol 1-phosphate  (mitochondrion)
   Genes: ISC1
   Evidence: PMID 17880915, 18296751

50. IPS phospholipase C (r_0633), EC 3.1.4.-
   H2O + mannosylinositol phosphorylceramide C (C26) -> ceramide-3 (C26) + mannose-1D-myo-inositol 1-phosphate  (mitochondrion)
   Genes: ISC1
   Evidence: PMID 17880915, 18296751

51. IPS phospholipase C (r_0634), EC 3.1.4.-
   H2O + mannosylinositol phosphorylceramide D (C24) -> ceramide-4 (C24) + mannose-1D-myo-inositol 1-phosphate  (mitochondrion)
   Genes: ISC1
   Evidence: PMID 17880915, 18296751

52. IPS phospholipase C (r_0635), EC 3.1.4.-
   H2O + mannosylinositol phosphorylceramide D (C26) -> ceramide-4 (C26) + mannose-1D-myo-inositol 1-phosphate  (mitochondrion)
   Genes: ISC1
   Evidence: PMID 17880915, 18296751

53. IPS phospholipase C (r_0636), EC 3.1.4.-
   H2O + inositol phosphomannosylinositol phosphoceramide A (C24) -> ceramide-1 (C24) + mannose-(1D-myo-inositol 1-phosphate)2  (mitochondrion)
   Genes: ISC1
   Evidence: PMID 17880915, 18296751

54. IPS phospholipase C (r_0637), EC 3.1.4.-
   H2O + inositol phosphomannosylinositol phosphoceramide A (C26) -> ceramide-1 (C26) + mannose-(1D-myo-inositol 1-phosphate)2  (mitochondrion)
   Genes: ISC1
   Evidence: PMID 17880915, 18296751

55. IPS phospholipase C (r_0638), EC 3.1.4.-
   H2O + inositol phosphomannosylinositol phosphoceramide B' (C24) -> ceramide-2' (C24) + mannose-(1D-myo-inositol 1-phosphate)2  (mitochondrion)
   Genes: ISC1
   Evidence: PMID 17880915, 18296751

56. IPS phospholipase C (r_0639), EC 3.1.4.-
   H2O + inositol phosphomannosylinositol phosphoceramide B' (C26) -> ceramide-2' (C26) + mannose-(1D-myo-inositol 1-phosphate)2  (mitochondrion)
   Genes: ISC1
   Evidence: PMID 17880915, 18296751

57. IPS phospholipase C (r_0640), EC 3.1.4.-
   H2O + inositol phosphomannosylinositol phosphoceramide B (C24) -> ceramide-2 (C24) + mannose-(1D-myo-inositol 1-phosphate)2  (mitochondrion)
   Genes: ISC1
   Evidence: PMID 17880915, 18296751

58. IPS phospholipase C (r_0641), EC 3.1.4.-
   H2O + inositol phosphomannosylinositol phosphoceramide B (C26) -> ceramide-2 (C26) + mannose-(1D-myo-inositol 1-phosphate)2  (mitochondrion)
   Genes: ISC1
   Evidence: PMID 17880915, 18296751

59. IPS phospholipase C (r_0642), EC 3.1.4.-
   H2O + inositol phosphomannosylinositol phosphoceramide C (C24) -> ceramide-3 (C24) + mannose-(1D-myo-inositol 1-phosphate)2  (mitochondrion)
   Genes: ISC1
   Evidence: PMID 17880915, 18296751

60. IPS phospholipase C (r_0643), EC 3.1.4.-
   H2O + inositol phosphomannosylinositol phosphoceramide C (C26) -> ceramide-3 (C26) + mannose-(1D-myo-inositol 1-phosphate)2  (mitochondrion)
   Genes: ISC1
   Evidence: PMID 17880915, 18296751

61. IPS phospholipase C (r_0644), EC 3.1.4.-
   H2O + inositol phosphomannosylinositol phosphoceramide D (C24) -> ceramide-4 (C24) + mannose-(1D-myo-inositol 1-phosphate)2  (mitochondrion)
   Genes: ISC1
   Evidence: PMID 17880915, 18296751

62. IPS phospholipase C (r_0645), EC 3.1.4.-
   H2O + inositol phosphomannosylinositol phosphoceramide D (C26) -> ceramide-4 (C26) + mannose-(1D-myo-inositol 1-phosphate)2  (mitochondrion)
   Genes: ISC1
   Evidence: PMID 17880915, 18296751

63. IPS phospholipase C (r_0646), EC 3.1.4.-
   H2O + inositol-P-ceramide A (C24) -> 1D-myo-inositol 1-phosphate + ceramide-1 (C24) + 2 H+  (endoplasmic reticulum)
   Genes: ISC1
   Evidence: PMID 11006294, 18296751
   Note: model.S(602,511) curated (PR #222)

64. IPS phospholipase C (r_0647), EC 3.1.4.-
   H2O + inositol-P-ceramide A (C26) -> 1D-myo-inositol 1-phosphate + ceramide-1 (C26) + 2 H+  (endoplasmic reticulum)
   Genes: ISC1
   Evidence: PMID 11006294, 18296751
   Note: model.S(602,512) curated (PR #222)

65. IPS phospholipase C (r_0648), EC 3.1.4.-
   H2O + inositol-P-ceramide B' (C24) -> 1D-myo-inositol 1-phosphate + ceramide-2' (C24) + 2 H+  (endoplasmic reticulum)
   Genes: ISC1
   Evidence: PMID 11006294, 18296751
   Note: model.S(602,513) curated (PR #222)

66. IPS phospholipase C (r_0649), EC 3.1.4.-
   H2O + inositol-P-ceramide B' (C26) -> 1D-myo-inositol 1-phosphate + ceramide-2' (C26) + 2 H+  (endoplasmic reticulum)
   Genes: ISC1
   Evidence: PMID 11006294, 18296751
   Note: model.S(602,514) curated (PR #222)

67. IPS phospholipase C (r_0650), EC 3.1.4.-
   H2O + inositol-P-ceramide B (C24) -> 1D-myo-inositol 1-phosphate + ceramide-2 (C24) + 2 H+  (endoplasmic reticulum)
   Genes: ISC1
   Evidence: PMID 11006294, 18296751
   Note: model.S(602,515) curated (PR #222)

68. IPS phospholipase C (r_0651), EC 3.1.4.-
   H2O + inositol-P-ceramide B (C26) -> 1D-myo-inositol 1-phosphate + ceramide-2 (C26) + 2 H+  (endoplasmic reticulum)
   Genes: ISC1
   Evidence: PMID 11006294, 18296751
   Note: model.S(602,516) curated (PR #222)

69. IPS phospholipase C (r_0652), EC 3.1.4.-
   H2O + inositol-P-ceramide C (C24) -> 1D-myo-inositol 1-phosphate + ceramide-3 (C24) + 2 H+  (endoplasmic reticulum)
   Genes: ISC1
   Evidence: PMID 11006294, 18296751
   Note: model.S(602,517) curated (PR #222)

70. IPS phospholipase C (r_0653), EC 3.1.4.-
   H2O + inositol-P-ceramide C (C26) -> 1D-myo-inositol 1-phosphate + ceramide-3 (C26) + 2 H+  (endoplasmic reticulum)
   Genes: ISC1
   Evidence: PMID 11006294, 18296751
   Note: model.S(602,518) curated (PR #222)

71. IPS phospholipase C (r_0654), EC 3.1.4.-
   H2O + inositol-P-ceramide D (C24) -> 1D-myo-inositol 1-phosphate + ceramide-4 (C24) + 2 H+  (endoplasmic reticulum)
   Genes: ISC1
   Evidence: PMID 11006294, 18296751
   Note: model.S(602,519) curated (PR #222)

72. IPS phospholipase C (r_0655), EC 3.1.4.-
   H2O + inositol-P-ceramide D (C26) -> 1D-myo-inositol 1-phosphate + ceramide-4 (C26) + 2 H+  (endoplasmic reticulum)
   Genes: ISC1
   Evidence: PMID 11006294, 18296751
   Note: model.S(602,520) curated (PR #222)

73. serine palmitotransferase (r_0993), EC 2.3.1.50
   H+ + L-serine + palmitoyl-CoA -> 3-ketosphinganine + CO2 + CoA  (endoplasmic reticulum)
   Genes: LCB1 and SAC1 and LCB2 and ORM1 and ORM2 and TSC3
   Evidence: PMID 10713067, 18296751, 2066332, 8058731
   Note: model.S(602,761) curated (PR #222)

74. 3-dehydrosphinganine reductase (r_0041), EC 1.1.1.102
   3-ketosphinganine + H+ + NADPH -> NADP(+) + sphinganine  (endoplasmic reticulum)
   Genes: TSC10
   Evidence: PMID 18296751, 9804843
   Note: model.S(602,36) curated (PR #222)

75. sphingolipid long chain base kinase (sphinganine) (r_1007), EC 2.7.1.91
   ATP + sphinganine -> ADP + H+ + sphinganine 1-phosphate  (endoplasmic reticulum)
   Genes: LCB5 or LCB4
   Evidence: PMID 18296751, 9677363

76. 2-Propyn-1-al:NAD+ oxidoreductase (r_4295), EC 1.2.1.3
   H2O + NAD + 2-Propynal <-> 2 H+ + NADH + Propynoate  (cytoplasm)
   Genes: HFD1
   Note: added after new annotation (PR #142)

77. 3alpha,7alpha-Dihydroxy-5beta-cholestan-26-al:NAD+ oxidoreductase (r_4300), EC 1.2.1.3
   H2O + NAD + 3alpha,7alpha-Dihydroxy-5beta-cholestan-26-al <-> 2 H+ + NADH + 3alpha,7alpha-Dihydroxy-5beta-cholestanate  (cytoplasm)
   Genes: HFD1
   Note: added after new annotation (PR #142)

Genes: TSC10, SCS7, YDC1, ISC1, YPC1, LCB1, SAC1, LCB2, ORM1, ORM2, TSC3, LCB5, LCB4, HFD1